bile acid 7beta-dehydroxylation in an organism or community that the file does not name
Subsystem of Coproplasma_avistercoris_corn_gapFilled_adapted (ParkinsonLab/Chicken_microbiome), a genome-scale metabolic model of an organism or community that the file does not name. It holds 4 reactions and 1 gene.

reaction | equation | compartment | EC | gene rule | PMID
rxn02890_c0: 3alpha-Hydroxy-5beta-cholanate:NAD+ oxidoreductase | NAD + Lithocholate ⇌ H+ + NADH + 3-Oxo-5beta-cholanate | cytosol | 1.1.1.52 | k141_741_16794_15274 | -
rxn21854_c0: 3,7,12-trioxo-5beta-cholanate dehydrogenase | NAD + Cholate ⇌ H+ + NADH + (5beta,7alpha,12alpha)-7,12-dihydroxy-3-oxocholan-24-oate | cytosol | 1.1.1.52 | k141_741_16794_15274 | -
rxn45097_c0: 3alpha-hydroxycholanate dehydrogenase (NAD+) utilizing DCA | NAD + Deoxycholate ⇌ H+ + NADH + (5beta,12alpha)-12-hydroxy-3-oxocholan-24-oate | cytosol | 1.1.1.52 | k141_741_16794_15274 | -
rxn90075_c0: 3-alpha hydroxysteroid dehydrogenase, NAD+ dependent | NAD [cytosol] + Cholate [extracellular space] ⇌ H+ [cytosol] + NADH [cytosol] + (5beta,7alpha,12alpha)-7,12-dihydroxy-3-oxocholan-24-oate [extracellular space] | several | 1.1.1.52 | k141_741_16794_15274 | -